Reactions with no subsystem in Staphylococcus aureus subsp. aureus MSSA476 (part 2 of 4)
Subsystem of Staphylococcus_aureus_subsp._aureus_MSSA476_SEED_model (yw595/SEED), a genome-scale metabolic model of Staphylococcus aureus subsp. aureus MSSA476. It holds 600 reactions and 237 genes.

138. isoheptadecanoyl-Diacylglycerol kinase (rxn10253), EC 2.7.1.107
   ATP + 1,2-Diisoheptadecanoyl-sn-glycerol <=> ADP + 1,2-diisoheptadecanoyl-sn-glycerol 3-phosphate  (cytosol)
   Genes: peg.1492

139. isoheptadecanoyl-phosphatidate cytidylyltransferase (rxn10220), EC 2.7.7.41
   CTP + 1,2-diisoheptadecanoyl-sn-glycerol 3-phosphate <=> PPi + CDP-1,2-diisoheptadecanoylglycerol  (cytosol)
   Genes: peg.1188

140. isoheptadecanoyl-CDPdiacylglycerol-serine O-phosphatidyltransferase (rxn10226), EC 2.7.8.8
   L-Serine + CDP-1,2-diisoheptadecanoylglycerol => CMP + H+ + Diisoheptadecanoylphosphatidylserine  (cytosol)
   Genes: INITIALGAPFILLING

141. isoheptadecanoyl-phosphatidylserine decarboxylase (rxn10232), EC 4.1.1.65
   2 H+ + Diisoheptadecanoylphosphatidylserine <=> CO2 + Diisoheptadecanoylphosphatidylethanolamine  (cytosol)
   Genes: INITIALGAPFILLING

142. Isobranched phosphatidylethanolamine synthesis (rxn12466)
   0.0003477 Diisoheptadecanoylphosphatidylethanolamine + 0.0003937 Diisotetradecanoylphosphatidylethanolamine + 0.0003771 Diisopentadecanoylphosphatidylethanolamine + 0.0003618 Diisohexadecanoylphosphatidylethanolamine <=> Isobranched phosphatidylethanolamine  (cytosol)
   Genes: UNIVERSAL

143. isoheptadecanoyl-glycerol-3-phosphate O-acyltransferase (rxn10205), EC 2.3.1.15
   Glycerol-3-phosphate + fa11coa => CoA + 1-isoheptadecanoyl-sn-glycerol 3-phosphate  (cytosol)
   Genes: peg.1284 and peg.1156

144. stearyl-ACP:[acyl-carrier-protein] transferase (rxn05459), EC 2.3.1.3
   CoA + Octodecanoyl-ACP <=> strcoa + ACP  (cytosol)
   Genes: peg.1157

145. stearoyl-1-acylglycerol-3-phosphate O-acyltransferase (rxn10213), EC 2.3.1.51
   strcoa + 1-octadecanoyl-sn-glycerol 3-phosphate => CoA + 1,2-dioctadecanoyl-sn-glycerol 3-phosphate  (cytosol)
   Genes: peg.1639

146. CDP-diacylglycerol synthetase (n-C18:0) (rxn08311), EC 2.7.7.41
   CTP + 1,2-dioctadecanoyl-sn-glycerol 3-phosphate <=> PPi + CDP-1,2-dioctadecanoylglycerol  (cytosol)
   Genes: peg.1188

147. Phosphatidylserine syntase (n-C18:0) (rxn09210), EC 2.7.8.8
   L-Serine + CDP-1,2-dioctadecanoylglycerol => CMP + H+ + phosphatidylserine dioctadecanoyl  (cytosol)
   Genes: AUTOCOMPLETION

148. Phosphatidylserine decarboxylase (n-C18:0) (rxn09202), EC 4.1.1.65
   2 H+ + phosphatidylserine dioctadecanoyl <=> CO2 + phosphatidylethanolamine dioctadecanoyl  (cytosol)
   Genes: AUTOCOMPLETION

149. Unbranched phosphatidylethanolamine synthesis (rxn12465)
   0.0005249 phosphatidylethanolamine ditetradecanoyl + 0.0004824 phosphatidylethanolamine dihexadecanoyl + 0.0004462 phosphatidylethanolamine dioctadecanoyl <=> Unbranched phosphatidylethanolamine  (cytosol)
   Genes: UNIVERSAL

150. diacylglycerol kinase (n-C18:0) (rxn08299), EC 2.7.1.107
   ATP + 1,2-Diacyl-sn-glycerol dioctadecanoyl <=> ADP + 1,2-dioctadecanoyl-sn-glycerol 3-phosphate  (cytosol)
   Genes: peg.1492

151. stearoyl-glycerol-3-phosphate O-acyltransferase (rxn10204), EC 2.3.1.15
   Glycerol-3-phosphate + strcoa => CoA + 1-octadecanoyl-sn-glycerol 3-phosphate  (cytosol)
   Genes: peg.1284 and peg.1156

152. Lysophospholipase L1 (2-acylglycerophosphotidate, n-C18:0) (periplasm) (rxn08801), EC 3.1.1.5
   H2O + 1-octadecanoyl-sn-glycerol 3-phosphate <=> H+ + Glycerol-3-phosphate + ocdca  (cytosol)
   Genes: (peg.1676) or (peg.1229)

153. Phosphatidylglycerol synthase (n-C16:0) (rxn09111), EC 2.7.8.5
   Glycerol-3-phosphate + CDP-1,2-dihexadecanoylglycerol <=> CMP + Phosphatidylglycerophosphate dihexadecanoyl  (cytosol)
   Genes: peg.1210

154. glycerol-3-phosphate acyltransferase (C14:1) (rxn08548), EC 2.3.1.15
   Glycerol-3-phosphate + Tetradecenoyl-ACP => ACP + 1-tetradec-7-enoyl-sn-glycerol 3-phosphate  (cytosol)
   Genes: peg.1284 and peg.1156

155. 1-tetradec-7-enoyl-sn-glycerol 3-phosphate O-acyltransferase (n-C14:1) (rxn08085), EC 2.3.1.51
   Tetradecenoyl-ACP + 1-tetradec-7-enoyl-sn-glycerol 3-phosphate => ACP + 1,2-ditetradec-7-enoyl-sn-glycerol 3-phosphate  (cytosol)
   Genes: peg.1639

156. diacylglycerol kinase (n-C14:1) (rxn08296), EC 2.7.1.107
   ATP + 1,2-Diacyl-sn-glycerol ditetradec-7-enoyl <=> ADP + 1,2-ditetradec-7-enoyl-sn-glycerol 3-phosphate  (cytosol)
   Genes: peg.1492

157. CDP-diacylglycerol synthetase (n-C14:1) (rxn08308), EC 2.7.7.41
   CTP + 1,2-ditetradec-7-enoyl-sn-glycerol 3-phosphate <=> PPi + CDP-1,2-ditetradec-7-enoylglycerol  (cytosol)
   Genes: peg.1188

158. Phosphatidylglycerol synthase (n-C14:1) (rxn09110), EC 2.7.8.5
   Glycerol-3-phosphate + CDP-1,2-ditetradec-7-enoylglycerol <=> CMP + Phosphatidylglycerophosphate ditetradec-7-enoyl  (cytosol)
   Genes: peg.1210

159. Lysophospholipase L1 (2-acylglycerophosphotidate, n-C14:1) (periplasm) (rxn08798), EC 3.1.1.5
   H2O + 1-tetradec-7-enoyl-sn-glycerol 3-phosphate <=> H+ + Glycerol-3-phosphate + tetradecenoate  (cytosol)
   Genes: (peg.1676) or (peg.1229)

160. glycerol-3-phosphate acyltransferase (C12:0) (rxn08546), EC 2.3.1.15
   Glycerol-3-phosphate + Dodecanoyl-ACP => ACP + 1-dodecanoyl-sn-glycerol 3-phosphate  (cytosol)
   Genes: peg.1284 and peg.1156

161. 1-tetradecanoyl-sn-glycerol 3-phosphate O-acyltransferase (n-C12:0) (rxn08083), EC 2.3.1.51
   Dodecanoyl-ACP + 1-dodecanoyl-sn-glycerol 3-phosphate => ACP + 1,2-didodecanoyl-sn-glycerol 3-phosphate  (cytosol)
   Genes: peg.1639

162. diacylglycerol kinase (n-C12:0) (rxn08294), EC 2.7.1.107
   ATP + 1,2-Diacyl-sn-glycerol didodecanoyl <=> ADP + 1,2-didodecanoyl-sn-glycerol 3-phosphate  (cytosol)
   Genes: peg.1492

163. CDP-diacylglycerol synthetase (n-C12:0) (rxn08306), EC 2.7.7.41
   CTP + 1,2-didodecanoyl-sn-glycerol 3-phosphate <=> PPi + CDP-1,2-didodecanoylglycerol  (cytosol)
   Genes: peg.1188

164. Phosphatidylglycerol synthase (n-C16:1) (rxn09112), EC 2.7.8.5
   Glycerol-3-phosphate + CDP-1,2-dihexadec-9-enoylglycerol <=> CMP + Phosphatidylglycerophosphate dihexadec-9-enoyl  (cytosol)
   Genes: peg.1210

165. Lysophospholipase L2 (2-acylglycerophosphotidate, n-C14:1) (rxn08819), EC 3.1.1.5
   H2O + 2-tetradec-7-enoyl-sn-glycerol 3-phosphate <=> H+ + Glycerol-3-phosphate + tetradecenoate  (cytosol)
   Genes: (peg.1676) or (peg.1229)

166. glycerol-3-phosphate acyltransferase (C18:0) (rxn08551), EC 2.3.1.15
   Glycerol-3-phosphate + Octadecanoyl-ACP => ACP + 1-octadecanoyl-sn-glycerol 3-phosphate  (cytosol)
   Genes: peg.1284 and peg.1156

167. 1-octadecanoyl-sn-glycerol 3-phosphate O-acyltransferase (n-C18:0) (rxn08088), EC 2.3.1.51
   Octadecanoyl-ACP + 1-octadecanoyl-sn-glycerol 3-phosphate => ACP + 1,2-dioctadecanoyl-sn-glycerol 3-phosphate  (cytosol)
   Genes: peg.1639

168. glycerol-3-phosphate transport in via proton symport (rxn05578)
   H+ [extracellular] + Glycerol-3-phosphate [extracellular] <=> H+ [cytosol] + Glycerol-3-phosphate [cytosol]
   Genes: peg.305

169. Phosphatidylglycerol synthase (n-C18:1) (rxn09114), EC 2.7.8.5
   Glycerol-3-phosphate + CDP-1,2-dioctadec-11-enoylglycerol <=> CMP + Phosphatidylglycerophosphate dioctadec-11-enoyl  (cytosol)
   Genes: peg.1210

170. Lysophospholipase L2 (2-acylglycerophosphotidate, n-C12:0) (rxn08817), EC 3.1.1.5
   H2O + 2-dodecanoyl-sn-glycerol 3-phosphate <=> H+ + Glycerol-3-phosphate + ddca  (cytosol)
   Genes: (peg.1676) or (peg.1229)

171. glycerol-3-phosphate acyltransferase (C16:1) (rxn08550), EC 2.3.1.15
   Glycerol-3-phosphate + Hexadecenoyl-ACP => ACP + 1-hexadec-9-enoyl-sn-glycerol 3-phosphate  (cytosol)
   Genes: peg.1284 and peg.1156

172. 1-hexadec-7-enoyl-sn-glycerol 3-phosphate O-acyltransferase (n-C16:1) (rxn08087), EC 2.3.1.51
   Hexadecenoyl-ACP + 1-hexadec-9-enoyl-sn-glycerol 3-phosphate => ACP + 1,2-dihexadec-9-enoyl-sn-glycerol 3-phosphate  (cytosol)
   Genes: peg.1639

173. diacylglycerol kinase (n-C16:1) (rxn08298), EC 2.7.1.107
   ATP + 1,2-Diacyl-sn-glycerol dihexadec-9-enoyl <=> ADP + 1,2-dihexadec-9-enoyl-sn-glycerol 3-phosphate  (cytosol)
   Genes: peg.1492

174. CDP-diacylglycerol synthetase (n-C16:1) (rxn08310), EC 2.7.7.41
   CTP + 1,2-dihexadec-9-enoyl-sn-glycerol 3-phosphate <=> PPi + CDP-1,2-dihexadec-9-enoylglycerol  (cytosol)
   Genes: peg.1188

175. Lysophospholipase L2 (2-acylglycerophosphotidate, n-C16:1) (rxn08821), EC 3.1.1.5
   H2O + 2-hexadec-9-enoyl-sn-glycerol 3-phosphate <=> H+ + Glycerol-3-phosphate + hexadecenoate  (cytosol)
   Genes: (peg.1676) or (peg.1229)

176. Lysophospholipase L1 (2-acylglycerophosphotidate, n-C18:1) (periplasm) (rxn08802), EC 3.1.1.5
   H2O + 1-octadec-11-enoyl-sn-glycerol 3-phosphate <=> H+ + Glycerol-3-phosphate + octadecenoate  (cytosol)
   Genes: (peg.1676) or (peg.1229)

177. glycerol-3-phosphate acyltransferase (C18:1) (rxn08552), EC 2.3.1.15
   Glycerol-3-phosphate + Octadecenoyl-ACP => ACP + 1-octadec-11-enoyl-sn-glycerol 3-phosphate  (cytosol)
   Genes: peg.1284 and peg.1156

178. 1-octadec-7-enoyl-sn-glycerol 3-phosphate O-acyltransferase (n-C18:1) (rxn08089), EC 2.3.1.51
   Octadecenoyl-ACP + 1-octadec-11-enoyl-sn-glycerol 3-phosphate => ACP + 1,2-dioctadec-11-enoyl-sn-glycerol 3-phosphate  (cytosol)
   Genes: peg.1639

179. CDP-diacylglycerol synthetase (n-C18:1) (rxn08312), EC 2.7.7.41
   CTP + 1,2-dioctadec-11-enoyl-sn-glycerol 3-phosphate <=> PPi + CDP-1,2-dioctadec-11-enoylglycerol  (cytosol)
   Genes: peg.1188

180. diacylglycerol kinase (n-C18:1) (rxn08300), EC 2.7.1.107
   ATP + 1,2-Diacyl-sn-glycerol dioctadec-11-enoyl <=> ADP + 1,2-dioctadec-11-enoyl-sn-glycerol 3-phosphate  (cytosol)
   Genes: peg.1492

181. Lysophospholipase L1 (2-acylglycerophosphoglycerol, n-C18:1) (periplasm) (rxn08816), EC 3.1.1.5
   H2O + 1-Acyl-sn-glycero-3-phosphoglycerol octadec-11-enoyl <=> H+ + Glycerophosphoglycerol + octadecenoate  (cytosol)
   Genes: (peg.1676) or (peg.1229)

182. Lysophospholipase L1 (2-acylglycerophosphoglycerol, n-C16:1) (periplasm) (rxn08814), EC 3.1.1.5
   H2O + 1-Acyl-sn-glycero-3-phosphoglycerol hexadec-9-enoyl <=> H+ + Glycerophosphoglycerol + hexadecenoate  (cytosol)
   Genes: (peg.1676) or (peg.1229)

183. Lysophospholipase L2 (2-acylglycerophosphoglycerol, n-C12:0) (rxn08845), EC 3.1.1.5
   H2O + 2-Acyl-sn-glycero-3-phosphoglycerol dodecanoyl <=> H+ + ddca + Glycerophosphoglycerol  (cytosol)
   Genes: (peg.1676) or (peg.1229)

184. Lysophospholipase L2 (2-acylglycerophosphoethanolamine, n-C12:0) (rxn08838), EC 3.1.1.5
   H2O + 2-Acyl-sn-glycero-3-phosphoethanolamine dodecanoyl <=> H+ + Glycerophosphoethanolamine + ddca  (cytosol)
   Genes: (peg.1676) or (peg.1229)

185. Lysophospholipase L2 (2-acylglycerophosphoethanolamine, n-C16:0) (rxn08841), EC 3.1.1.5
   H2O + 2-Acyl-sn-glycero-3-phosphoethanolamine (n-C16:0) <=> H+ + Palmitate + Glycerophosphoethanolamine  (cytosol)
   Genes: (peg.1676) or (peg.1229)

186. Lysophospholipase L2 (2-acylglycerophosphoglycerol, n-C16:0) (rxn08848), EC 3.1.1.5
   H2O + 2-Acyl-sn-glycero-3-phosphoglycerol hexadecanoyl <=> H+ + Palmitate + Glycerophosphoglycerol  (cytosol)
   Genes: (peg.1676) or (peg.1229)

187. Lysophospholipase L2 (2-acylglycerophosphoglycerol, n-C16:1) (rxn08849), EC 3.1.1.5
   H2O + 2-Acyl-sn-glycero-3-phosphoglycerol hexadec-9-enoyl <=> H+ + Glycerophosphoglycerol + hexadecenoate  (cytosol)
   Genes: (peg.1676) or (peg.1229)

188. Lysophospholipase L2 (2-acylglycerophosphoglycerol, n-C14:1) (rxn08847), EC 3.1.1.5
   H2O + 2-Acyl-sn-glycero-3-phosphoglycerol tetradec-7-enoyl <=> H+ + Glycerophosphoglycerol + tetradecenoate  (cytosol)
   Genes: (peg.1676) or (peg.1229)

189. Lysophospholipase L1 (2-acylglycerophosphoglycerol, n-C14:1) (periplasm) (rxn08812), EC 3.1.1.5
   H2O + 1-Acyl-sn-glycero-3-phosphoglycerol tetradec-7-enoyl <=> H+ + Glycerophosphoglycerol + tetradecenoate  (cytosol)
   Genes: (peg.1676) or (peg.1229)

190. Lysophospholipase L1 (2-acylglycerophosphoglycerol, n-C14:0) (periplasm) (rxn08811), EC 3.1.1.5
   H2O + 1-Acyl-sn-glycero-3-phosphoglycerol tetradecanoyl <=> H+ + Glycerophosphoglycerol + Myristic acid  (cytosol)
   Genes: (peg.1676) or (peg.1229)

191. Lysophospholipase L1 (2-acylglycerophosphoglycerol, n-C18:0) (periplasm) (rxn08815), EC 3.1.1.5
   H2O + 1-Acyl-sn-glycero-3-phosphoglycerol octadecanoyl <=> H+ + ocdca + Glycerophosphoglycerol  (cytosol)
   Genes: (peg.1676) or (peg.1229)

192. fatty-acid--CoA ligase (octadecanoate) (rxn09449), EC 6.2.1.3
   ATP + CoA + H+ + ocdca => PPi + AMP + strcoa  (cytosol)
   Genes: (peg.528) or (peg.199)

193. Lysophospholipase L2 (2-acylglycerophosphoethanolamine, n-C18:0) (rxn08843), EC 3.1.1.5
   H2O + 2-Acyl-sn-glycero-3-phosphoethanolamine (n-C18:0) <=> H+ + Glycerophosphoethanolamine + ocdca  (cytosol)
   Genes: (peg.1676) or (peg.1229)

194. Lysophospholipase L1 (2-acylglycerophosphoethanolamine, n-C14:0) (periplasm) (rxn08804), EC 3.1.1.5
   H2O + 1-Acyl-sn-glycero-3-phosphoethanolamine tetradecanoyl <=> H+ + Glycerophosphoethanolamine + Myristic acid  (cytosol)
   Genes: (peg.1676) or (peg.1229)

195. Lysophospholipase L2 (2-acylglycerophosphoethanolamine, n-C14:0) (rxn08839), EC 3.1.1.5
   H2O + 2-Acyl-sn-glycero-3-phosphoethanolamine tetradecanoyl <=> H+ + Glycerophosphoethanolamine + Myristic acid  (cytosol)
   Genes: (peg.1676) or (peg.1229)

196. fatty-acid--CoA ligase (tetradecanoate) (rxn05736), EC 6.2.1.3
   ATP + CoA + H+ + Myristic acid => PPi + AMP + Myristoyl-CoA  (cytosol)
   Genes: (peg.528) or (peg.199)

197. Lysophospholipase L2 (2-acylglycerophosphoglycerol, n-C14:0) (rxn08846), EC 3.1.1.5
   H2O + 2-Acyl-sn-glycero-3-phosphoglycerol tetradecanoyl <=> H+ + Glycerophosphoglycerol + Myristic acid  (cytosol)
   Genes: (peg.1676) or (peg.1229)

198. Lysophospholipase L2 (2-acylglycerophosphoglycerol, n-C18:0) (rxn08850), EC 3.1.1.5
   H2O + 2-Acyl-sn-glycero-3-phosphoglycerol octadecanoyl <=> H+ + ocdca + Glycerophosphoglycerol  (cytosol)
   Genes: (peg.1676) or (peg.1229)

199. fatty-acid--CoA ligase (hexadecenoate), peroxisomal (rxn09450), EC 6.2.1.3
   ATP + CoA + H+ + hexadecenoate => PPi + AMP + Hexadecenoyl-CoA  (cytosol)
   Genes: (peg.528) or (peg.199)

200. fatty-acid--CoA ligase (octadecenoate) (rxn09448), EC 6.2.1.3
   ATP + CoA + H+ + octadecenoate => PPi + AMP + Octadecenoyl-CoA  (cytosol)
   Genes: (peg.528) or (peg.199)

201. 4-methyl-3-oxo-hexanoyl-ACP:NADP+ oxidoreductase (rxn05360), EC 1.1.1.0
   NADPH + H+ + 4-methyl-3-oxo-hexanoyl-ACP <=> NADP + 4-methyl-3-hydroxy-hexanoyl-ACP  (cytosol)
   Genes: peg.1158

202. 4-methyl-3-hydroxy-hexanoyl-ACP hydro-lyase (rxn05361), EC 4.2.1.0
   4-methyl-3-hydroxy-hexanoyl-ACP <=> H2O + 4-methyl-trans-hex-2-enoyl-ACP  (cytosol)
   Genes: peg.1979

203. 4-methyl-trans-hex-2-enoyl-ACP:NAD+ oxidoreductase (A-specific) (rxn05433), EC 1.3.1.0
   NADH + H+ + 4-methyl-trans-hex-2-enoyl-ACP => NAD + 4-methyl-hexanoyl-ACP  (cytosol)
   Genes: peg.874

204. 4-methyl-hexanoyl-ACP:malonyl-[acyl-carrier-protein] C-acyltransferase (decarboxylating) (rxn05363), EC 2.3.1.0
   H+ + Malonyl-acyl-carrierprotein- + 4-methyl-hexanoyl-ACP => CO2 + ACP + 6-methyl-3-oxo-octanoyl-ACP  (cytosol)
   Genes: peg.847 and peg.847 and peg.848

205. 6-methyl-3-oxo-octanoyl-ACP:NADP+ oxidoreductase (rxn05364), EC 1.1.1.0
   NADPH + H+ + 6-methyl-3-oxo-octanoyl-ACP <=> NADP + 6-methyl-3-hydroxy-octanoyl-ACP  (cytosol)
   Genes: peg.1158

206. 6-methyl-3-hydroxy-octanoyl-ACP hydro-lyase (rxn05365), EC 4.2.1.0
   6-methyl-3-hydroxy-octanoyl-ACP <=> H2O + 6-methyl-trans-oct-2-enoyl-ACP  (cytosol)
   Genes: peg.1979

207. 6-methyl-trans-oct-2-enoyl-ACP:NAD+ oxidoreductase (A-specific) (rxn05434), EC 1.3.1.0
   NADH + H+ + 6-methyl-trans-oct-2-enoyl-ACP => NAD + 6-methyl-octanoyl-ACP  (cytosol)
   Genes: peg.874

208. 6-methyl-octanoyl-ACP:malonyl-[acyl-carrier-protein] C-acyltransferase (decarboxylating) (rxn05367), EC 2.3.1.0
   H+ + Malonyl-acyl-carrierprotein- + 6-methyl-octanoyl-ACP => CO2 + ACP + 8-methyl-3-oxo-decanoyl-ACP  (cytosol)
   Genes: peg.847 and peg.847 and peg.848

209. 8-methyl-3-oxo-decanoyl-ACP:NADP+ oxidoreductase (rxn05368), EC 1.1.1.0
   NADPH + H+ + 8-methyl-3-oxo-decanoyl-ACP <=> NADP + 8-methyl-3-hydroxy-decanoyl-ACP  (cytosol)
   Genes: peg.1158

210. 8-methyl-3-hydroxy-decanoyl-ACP hydro-lyase (rxn05369), EC 4.2.1.0
   8-methyl-3-hydroxy-decanoyl-ACP <=> H2O + 8-methyl-trans-dec-2-enoyl-ACP  (cytosol)
   Genes: peg.1979

211. 8-methyl-trans-dec-2-enoyl-ACP:NAD+ oxidoreductase (A-specific) (rxn05435), EC 1.3.1.0
   NADH + H+ + 8-methyl-trans-dec-2-enoyl-ACP => NAD + 8-methyl-decanoyl-ACP  (cytosol)
   Genes: peg.874

212. 8-methyl-decanoyl-ACP:malonyl-[acyl-carrier-protein] C-acyltransferase (decarboxylating) (rxn05371), EC 2.3.1.0
   H+ + Malonyl-acyl-carrierprotein- + 8-methyl-decanoyl-ACP => CO2 + ACP + 10-methyl-3-oxo-dodecanoyl-ACP  (cytosol)
   Genes: peg.847 and peg.847 and peg.848

213. 10-methyl-3-oxo-dodecanoyl-ACP:NADP+ oxidoreductase (rxn05372), EC 1.1.1.0
   NADPH + H+ + 10-methyl-3-oxo-dodecanoyl-ACP <=> NADP + 10-methyl-3-hydroxy-dodecanoyl-ACP  (cytosol)
   Genes: peg.1158

214. 10-methyl-3-hydroxy-dodecanoyl-ACP hydro-lyase (rxn05373), EC 4.2.1.0
   10-methyl-3-hydroxy-dodecanoyl-ACP <=> H2O + 10-methyl-trans-dodec-2-enoyl-ACP  (cytosol)
   Genes: peg.1979

215. 10-methyl-trans-dodec-2-enoyl-ACP:NAD+ oxidoreductase (A-specific) (rxn05436), EC 1.3.1.0
   NADH + H+ + 10-methyl-trans-dodec-2-enoyl-ACP => NAD + 10-methyl-dodecanoyl-ACP  (cytosol)
   Genes: peg.874

216. 10-methyl-dodecanoyl-ACP:malonyl-[acyl-carrier-protein] C-acyltransferase (decarboxylating) (rxn05375), EC 2.3.1.0
   H+ + Malonyl-acyl-carrierprotein- + 10-methyl-dodecanoyl-ACP => CO2 + ACP + 12-methyl-3-oxo-tetra-decanoyl-ACP  (cytosol)
   Genes: peg.847 and peg.847 and peg.848

217. 12-methyl-3-oxo-tetra-decanoyl-ACP:NADP+ oxidoreductase (rxn05376), EC 1.1.1.0
   NADPH + H+ + 12-methyl-3-oxo-tetra-decanoyl-ACP <=> NADP + 12-methyl-3-hydroxy-tetra-decanoyl-ACP  (cytosol)
   Genes: peg.1158

218. 12-methyl-3-hydroxy-tetra-decanoyl-ACP hydro-lyase (rxn05377), EC 4.2.1.0
   12-methyl-3-hydroxy-tetra-decanoyl-ACP <=> H2O + 12-methyl-trans-tetra-dec-2-enoyl-ACP  (cytosol)
   Genes: peg.1979

219. 12-methyl-trans-tetra-dec-2-enoyl-ACP:NAD+ oxidoreductase (A-specific) (rxn05437), EC 1.3.1.0
   NADH + H+ + 12-methyl-trans-tetra-dec-2-enoyl-ACP => NAD + 12-methyl-tetra-decanoyl-ACP  (cytosol)
   Genes: peg.874

220. 12-methyl-tetra-decanoyl-ACP:malonyl-[acyl-carrier-protein] C-acyltransferase (decarboxylating) (rxn05379), EC 2.3.1.0
   H+ + Malonyl-acyl-carrierprotein- + 12-methyl-tetra-decanoyl-ACP => CO2 + ACP + 14-methyl-3-oxo-hexa-decanoyl-ACP  (cytosol)
   Genes: peg.847 and peg.847 and peg.848

221. 14-methyl-3-oxo-hexa-decanoyl-ACP:NADP+ oxidoreductase (rxn05380), EC 1.1.1.0
   NADPH + H+ + 14-methyl-3-oxo-hexa-decanoyl-ACP <=> NADP + 14-methyl-3-hydroxy-hexa-decanoyl-ACP  (cytosol)
   Genes: peg.1158

222. 14-methyl-3-hydroxy-hexa-decanoyl-ACP hydro-lyase (rxn05381), EC 4.2.1.0
   14-methyl-3-hydroxy-hexa-decanoyl-ACP <=> H2O + 14-methyl-trans-hexa-dec-2-enoyl-ACP  (cytosol)
   Genes: peg.1979

223. 14-methyl-trans-hexa-dec-2-enoyl-ACP:NAD+ oxidoreductase (A-specific) (rxn05438), EC 1.3.1.0
   NADH + H+ + 14-methyl-trans-hexa-dec-2-enoyl-ACP => NAD + 14-methyl-hexa-decanoyl-ACP  (cytosol)
   Genes: peg.874

224. palmitoyl-1-acylglycerol-3-phosphate O-acyltransferase (rxn10211), EC 2.3.1.51
   Palmitoyl-CoA + 1-hexadecanoyl-sn-glycerol 3-phosphate => CoA + 1,2-dihexadecanoyl-sn-glycerol 3-phosphate  (cytosol)
   Genes: peg.1639

225. diacylglycerol kinase (n-C16:0) (rxn08297), EC 2.7.1.107
   ATP + 1,2-Diacyl-sn-glycerol dihexadecanoyl <=> ADP + 1,2-dihexadecanoyl-sn-glycerol 3-phosphate  (cytosol)
   Genes: peg.1492

226. CDP-diacylglycerol synthetase (n-C16:0) (rxn08309), EC 2.7.7.41
   CTP + 1,2-dihexadecanoyl-sn-glycerol 3-phosphate <=> PPi + CDP-1,2-dihexadecanoylglycerol  (cytosol)
   Genes: peg.1188

227. 1-hexadecanoyl-sn-glycerol 3-phosphate O-acyltransferase (n-C16:0) (rxn08086), EC 2.3.1.51
   Palmitoyl-ACP + 1-hexadecanoyl-sn-glycerol 3-phosphate => ACP + 1,2-dihexadecanoyl-sn-glycerol 3-phosphate  (cytosol)
   Genes: peg.1639

228. 1-tetradecanoyl-sn-glycerol 3-phosphate O-acyltransferase (n-C14:0) (rxn08084), EC 2.3.1.51
   Myristoyl-ACP + 1-tetradecanoyl-sn-glycerol 3-phosphate => ACP + 1,2-ditetradecanoyl-sn-glycerol 3-phosphate  (cytosol)
   Genes: peg.1639

229. 5-methyl-3-oxo-hexanoyl-ACP:NADP+ oxidoreductase (rxn05385), EC 1.1.1.0
   NADPH + H+ + 5-methyl-3-oxo-hexanoyl-ACP <=> NADP + 5-methyl-3-hydroxy-hexanoyl-ACP  (cytosol)
   Genes: peg.1158

230. 5-methyl-3-hydroxy-hexanoyl-ACP hydro-lyase (rxn05386), EC 4.2.1.0
   5-methyl-3-hydroxy-hexanoyl-ACP <=> H2O + 5-methyl-trans-hex-2-enoyl-ACP  (cytosol)
   Genes: peg.1979

231. 5-methyl-trans-hex-2-enoyl-ACP:NAD+ oxidoreductase (A-specific) (rxn05439), EC 1.3.1.0
   NADH + H+ + 5-methyl-trans-hex-2-enoyl-ACP => NAD + 5-methyl-hexanoyl-ACP  (cytosol)
   Genes: peg.874

232. 5-methyl-hexanoyl-ACP:malonyl-[acyl-carrier-protein] C-acyltransferase (decarboxylating) (rxn05388), EC 2.3.1.0
   H+ + Malonyl-acyl-carrierprotein- + 5-methyl-hexanoyl-ACP => CO2 + ACP + 7-methyl-3-oxo-octanoyl-ACP  (cytosol)
   Genes: peg.847 and peg.847 and peg.848

233. 7-methyl-3-oxo-octanoyl-ACP:NADP+ oxidoreductase (rxn05389), EC 1.1.1.0
   NADPH + H+ + 7-methyl-3-oxo-octanoyl-ACP <=> NADP + 7-methyl-3-hydroxy-octanoyl-ACP  (cytosol)
   Genes: peg.1158

234. 7-methyl-3-hydroxy-octanoyl-ACP hydro-lyase (rxn05390), EC 4.2.1.0
   7-methyl-3-hydroxy-octanoyl-ACP <=> H2O + 7-methyl-trans-oct-2-enoyl-ACP  (cytosol)
   Genes: peg.1979

235. 7-methyl-trans-oct-2-enoyl-ACP:NAD+ oxidoreductase (A-specific) (rxn05440), EC 1.3.1.0
   NADH + H+ + 7-methyl-trans-oct-2-enoyl-ACP => NAD + 7-methyl-octanoyl-ACP  (cytosol)
   Genes: peg.874

236. 7-methyl-octanoyl-ACP:malonyl-[acyl-carrier-protein] C-acyltransferase (decarboxylating) (rxn05392), EC 2.3.1.0
   H+ + Malonyl-acyl-carrierprotein- + 7-methyl-octanoyl-ACP => CO2 + ACP + 9-methyl-3-oxo-decanoyl-ACP  (cytosol)
   Genes: peg.847 and peg.847 and peg.848

237. 9-methyl-3-oxo-decanoyl-ACP:NADP+ oxidoreductase (rxn05393), EC 1.1.1.0
   NADPH + H+ + 9-methyl-3-oxo-decanoyl-ACP <=> NADP + 9-methyl-3-hydroxy-decanoyl-ACP  (cytosol)
   Genes: peg.1158

238. 9-methyl-3-hydroxy-decanoyl-ACP hydro-lyase (rxn05394), EC 4.2.1.0
   9-methyl-3-hydroxy-decanoyl-ACP <=> H2O + 9-methyl-trans-dec-2-enoyl-ACP  (cytosol)
   Genes: peg.1979

239. 9-methyl-trans-dec-2-enoyl-ACP:NAD+ oxidoreductase (A-specific) (rxn05441), EC 1.3.1.0
   NADH + H+ + 9-methyl-trans-dec-2-enoyl-ACP => NAD + 9-methyl-decanoyl-ACP  (cytosol)
   Genes: peg.874

240. 9-methyl-decanoyl-ACP:malonyl-[acyl-carrier-protein] C-acyltransferase (decarboxylating) (rxn05396), EC 2.3.1.0
   H+ + Malonyl-acyl-carrierprotein- + 9-methyl-decanoyl-ACP => CO2 + ACP + 11-methyl-3-oxo-dodecanoyl-ACP  (cytosol)
   Genes: peg.847 and peg.847 and peg.848

241. 11-methyl-3-oxo-dodecanoyl-ACP:NADP+ oxidoreductase (rxn05397), EC 1.1.1.0
   NADPH + H+ + 11-methyl-3-oxo-dodecanoyl-ACP <=> NADP + 11-methyl-3-hydroxy-dodecanoyl-ACP  (cytosol)
   Genes: peg.1158

242. 11-methyl-3-hydroxy-dodecanoyl-ACP hydro-lyase (rxn05398), EC 4.2.1.0
   11-methyl-3-hydroxy-dodecanoyl-ACP <=> H2O + 11-methyl-trans-dodec-2-enoyl-ACP  (cytosol)
   Genes: peg.1979

243. 11-methyl-trans-dodec-2-enoyl-ACP:NAD+ oxidoreductase (A-specific) (rxn05442), EC 1.3.1.0
   NADH + H+ + 11-methyl-trans-dodec-2-enoyl-ACP => NAD + 11-methyl-dodecanoyl-ACP  (cytosol)
   Genes: peg.874

244. 11-methyl-dodecanoyl-ACP:malonyl-[acyl-carrier-protein] C-acyltransferase (decarboxylating) (rxn05400), EC 2.3.1.0
   H+ + Malonyl-acyl-carrierprotein- + 11-methyl-dodecanoyl-ACP => CO2 + ACP + 13-methyl-3-oxo-tetra-decanoyl-ACP  (cytosol)
   Genes: peg.847 and peg.847 and peg.848

245. 13-methyl-3-oxo-tetra-decanoyl-ACP:NADP+ oxidoreductase (rxn05401), EC 1.1.1.0
   NADPH + H+ + 13-methyl-3-oxo-tetra-decanoyl-ACP <=> NADP + 13-methyl-3-hydroxy-tetra-decanoyl-ACP  (cytosol)
   Genes: peg.1158

246. 13-methyl-3-hydroxy-tetra-decanoyl-ACP hydro-lyase (rxn05402), EC 4.2.1.0
   13-methyl-3-hydroxy-tetra-decanoyl-ACP <=> H2O + 13-methyl-trans-tetra-dec-2-enoyl-ACP  (cytosol)
   Genes: peg.1979

247. 13-methyl-trans-tetra-dec-2-enoyl-ACP:NAD+ oxidoreductase (A-specific) (rxn05443), EC 1.3.1.0
   NADH + H+ + 13-methyl-trans-tetra-dec-2-enoyl-ACP => NAD + 13-methyl-tetra-decanoyl-ACP  (cytosol)
   Genes: peg.874

248. 13-methyl-tetra-decanoyl-ACP:malonyl-[acyl-carrier-protein] C-acyltransferase (decarboxylating) (rxn05404), EC 2.3.1.0
   H+ + Malonyl-acyl-carrierprotein- + 13-methyl-tetra-decanoyl-ACP => CO2 + ACP + 15-methyl-3-oxo-hexa-decanoyl-ACP  (cytosol)
   Genes: peg.847 and peg.847 and peg.848

249. 15-methyl-3-oxo-hexa-decanoyl-ACP:NADP+ oxidoreductase (rxn05405), EC 1.1.1.0
   NADPH + H+ + 15-methyl-3-oxo-hexa-decanoyl-ACP <=> NADP + 15-methyl-3-hydroxy-hexa-decanoyl-ACP  (cytosol)
   Genes: peg.1158

250. 15-methyl-3-hydroxy-hexa-decanoyl-ACP hydro-lyase (rxn05406), EC 4.2.1.0
   15-methyl-3-hydroxy-hexa-decanoyl-ACP <=> H2O + 15-methyl-trans-hexa-dec-2-enoyl-ACP  (cytosol)
   Genes: peg.1979

251. 15-methyl-trans-hexa-dec-2-enoyl-ACP:NAD+ oxidoreductase (A-specific) (rxn05444), EC 1.3.1.0
   NADH + H+ + 15-methyl-trans-hexa-dec-2-enoyl-ACP => NAD + 15-methyl-hexa-decanoyl-ACP  (cytosol)
   Genes: peg.874

252. 4-methyl-3-oxo-pentanoyl-ACP:NADP+ oxidoreductase (rxn05410), EC 1.1.1.0
   NADPH + H+ + 4-methyl-3-oxo-pentanoyl-ACP <=> NADP + 4-methyl-3-hydroxy-pentanoyl-ACP  (cytosol)
   Genes: peg.1158

253. 4-methyl-3-hydroxy-pentanoyl-ACP hydro-lyase (rxn05411), EC 4.2.1.0
   4-methyl-3-hydroxy-pentanoyl-ACP <=> H2O + 4-methyl-trans-pent-2-enoyl-ACP  (cytosol)
   Genes: peg.1979

254. 4-methyl-trans-pent-2-enoyl-ACP:NAD+ oxidoreductase (A-specific) (rxn05445), EC 1.3.1.0
   NADH + H+ + 4-methyl-trans-pent-2-enoyl-ACP => NAD + 4-methyl-pentanoyl-ACP  (cytosol)
   Genes: peg.874

255. 4-methyl-pentanoyl-ACP:malonyl-[acyl-carrier-protein] C-acyltransferase (decarboxylating) (rxn05413), EC 2.3.1.0
   H+ + Malonyl-acyl-carrierprotein- + 4-methyl-pentanoyl-ACP => CO2 + ACP + 6-methyl-3-oxo-heptanoyl-ACP  (cytosol)
   Genes: peg.847 and peg.847 and peg.848

256. 6-methyl-3-oxo-heptanoyl-ACP:NADP+ oxidoreductase (rxn05414), EC 1.1.1.0
   NADPH + H+ + 6-methyl-3-oxo-heptanoyl-ACP <=> NADP + 6-methyl-3-hydroxy-heptanoyl-ACP  (cytosol)
   Genes: peg.1158

257. 6-methyl-3-hydroxy-heptanoyl-ACP hydro-lyase (rxn05415), EC 4.2.1.0
   6-methyl-3-hydroxy-heptanoyl-ACP <=> H2O + 6-methyl-trans-hept-2-enoyl-ACP  (cytosol)
   Genes: peg.1979

258. 6-methyl-trans-hept-2-enoyl-ACP:NAD+ oxidoreductase (A-specific) (rxn05446), EC 1.3.1.0
   NADH + H+ + 6-methyl-trans-hept-2-enoyl-ACP => NAD + 6-methyl-heptanoyl-ACP  (cytosol)
   Genes: peg.874

259. 6-methyl-heptanoyl-ACP:malonyl-[acyl-carrier-protein] C-acyltransferase (decarboxylating) (rxn05417), EC 2.3.1.0
   H+ + Malonyl-acyl-carrierprotein- + 6-methyl-heptanoyl-ACP => CO2 + ACP + 8-methyl-3-oxo-nonanoyl-ACP  (cytosol)
   Genes: peg.847 and peg.847 and peg.848

260. 8-methyl-3-oxo-nonanoyl-ACP:NADP+ oxidoreductase (rxn05418), EC 1.1.1.0
   NADPH + H+ + 8-methyl-3-oxo-nonanoyl-ACP <=> NADP + 8-methyl-3-hydroxy-nonanoyl-ACP  (cytosol)
   Genes: peg.1158

261. 8-methyl-3-hydroxy-nonanoyl-ACP hydro-lyase (rxn05419), EC 4.2.1.0
   8-methyl-3-hydroxy-nonanoyl-ACP <=> H2O + 8-methyl-trans-non-2-enoyl-ACP  (cytosol)
   Genes: peg.1979

262. 8-methyl-trans-non-2-enoyl-ACP:NAD+ oxidoreductase (A-specific) (rxn05447), EC 1.3.1.0
   NADH + H+ + 8-methyl-trans-non-2-enoyl-ACP => NAD + 8-methyl-nonanoyl-ACP  (cytosol)
   Genes: peg.874

263. 8-methyl-nonanoyl-ACP:malonyl-[acyl-carrier-protein] C-acyltransferase (decarboxylating) (rxn05421), EC 2.3.1.0
   H+ + Malonyl-acyl-carrierprotein- + 8-methyl-nonanoyl-ACP => CO2 + ACP + 10-methyl-3-oxo-undecanoyl-ACP  (cytosol)
   Genes: peg.847 and peg.847 and peg.848

264. 10-methyl-3-oxo-undecanoyl-ACP:NADP+ oxidoreductase (rxn05422), EC 1.1.1.0
   NADPH + H+ + 10-methyl-3-oxo-undecanoyl-ACP <=> NADP + 10-methyl-3-hydroxy-undecanoyl-ACP  (cytosol)
   Genes: peg.1158

265. 10-methyl-3-hydroxy-undecanoyl-ACP hydro-lyase (rxn05423), EC 4.2.1.0
   10-methyl-3-hydroxy-undecanoyl-ACP <=> H2O + 10-methyl-trans-undec-2-enoyl-ACP  (cytosol)
   Genes: peg.1979

266. 10-methyl-trans-undec-2-enoyl-ACP:NAD+ oxidoreductase (A-specific) (rxn05448), EC 1.3.1.0
   NADH + H+ + 10-methyl-trans-undec-2-enoyl-ACP => NAD + 10-methyl-undecanoyl-ACP  (cytosol)
   Genes: peg.874

267. 10-methyl-undecanoyl-ACP:malonyl-[acyl-carrier-protein] C-acyltransferase (decarboxylating) (rxn05425), EC 2.3.1.0
   H+ + Malonyl-acyl-carrierprotein- + 10-methyl-undecanoyl-ACP => CO2 + ACP + 12-methyl-3-oxo-tridecanoyl-ACP  (cytosol)
   Genes: peg.847 and peg.847 and peg.848

268. 12-methyl-3-oxo-tridecanoyl-ACP:NADP+ oxidoreductase (rxn05426), EC 1.1.1.0
   NADPH + H+ + 12-methyl-3-oxo-tridecanoyl-ACP <=> NADP + 12-methyl-3-hydroxy-tridecanoyl-ACP  (cytosol)
   Genes: peg.1158

269. 12-methyl-3-hydroxy-tridecanoyl-ACP hydro-lyase (rxn05427), EC 4.2.1.0
   12-methyl-3-hydroxy-tridecanoyl-ACP <=> H2O + 12-methyl-trans-tridec-2-enoyl-ACP  (cytosol)
   Genes: peg.1979

270. 12-methyl-trans-tridec-2-enoyl-ACP:NAD+ oxidoreductase (A-specific) (rxn05449), EC 1.3.1.0
   NADH + H+ + 12-methyl-trans-tridec-2-enoyl-ACP => NAD + 12-methyl-tridecanoyl-ACP  (cytosol)
   Genes: peg.874

271. 12-methyl-tridecanoyl-ACP:malonyl-[acyl-carrier-protein] C-acyltransferase (decarboxylating) (rxn05429), EC 2.3.1.0
   H+ + Malonyl-acyl-carrierprotein- + 12-methyl-tridecanoyl-ACP => CO2 + ACP + 14-methyl-3-oxo-pentadecanoyl-ACP  (cytosol)
   Genes: peg.847 and peg.847 and peg.848

272. 14-methyl-3-oxo-pentadecanoyl-ACP:NADP+ oxidoreductase (rxn05430), EC 1.1.1.0
   NADPH + H+ + 14-methyl-3-oxo-pentadecanoyl-ACP <=> NADP + 14-methyl-3-hydroxy-pentadecanoyl-ACP  (cytosol)
   Genes: peg.1158

273. 14-methyl-3-hydroxy-pentadecanoyl-ACP hydro-lyase (rxn05431), EC 4.2.1.0
   14-methyl-3-hydroxy-pentadecanoyl-ACP <=> H2O + 14-methyl-trans-pentadec-2-enoyl-ACP  (cytosol)
   Genes: peg.1979

274. 14-methyl-trans-pentadec-2-enoyl-ACP:NAD+ oxidoreductase (A-specific) (rxn05450), EC 1.3.1.0
   NADH + H+ + 14-methyl-trans-pentadec-2-enoyl-ACP => NAD + 14-methyl-pentadecanoyl-ACP  (cytosol)
   Genes: peg.874

275. Isobranched carbiolipin synthesis (rxn12463)
   0.0002371 Isoheptadecanoylcardiolipin (B. subtilis) + 0.0002576 Isopentadecanoylcardiolipin (B. subtilis) + 0.0002469 Isohexadecanoylcardiolipin (B. subtilis) <=> Isobranched carbiolipin  (cytosol)
   Genes: UNIVERSAL

276. Indole-3-acetamide amidohydrolase (rxn02222), EC 3.5.1.4
   H2O + Indole-3-acetamide => NH3 + Indoleacetate  (cytosol)
   Genes: peg.1916

277. D-Glucose-ABC transport (rxn05147), EC 7.5.2.-
   H2O [cytosol] + ATP [cytosol] + D-Glucose [extracellular] => ADP [cytosol] + Phosphate [cytosol] + D-Glucose [cytosol] + H+ [cytosol]
   Genes: peg.178 and peg.179 and peg.180 and peg.178 and peg.179 and peg.178 and peg.179 and peg.180 and peg.181

278. 6-Phospho-beta-D-glucosyl-(1,4)-D-gluxose glucohydrolase (rxn00608), EC 3.2.1.86
   H2O + cellobiose 6-phoshate <=> D-Glucose + D-glucose-6-phosphate  (cytosol)
   Genes: peg.234

279. Glucose-phosphotransferase (PTS) system (rxn05226)
   D-Glucose [extracellular] + Phosphoenolpyruvate [cytosol] <=> Pyruvate [cytosol] + D-glucose-6-phosphate [cytosol]
   Genes: (peg.1351) or (peg.153) or (peg.2404)

280. Galactitol transport via PEP:Pyr PTS (rxn05567)
   Phosphoenolpyruvate [cytosol] + Dulcose [extracellular] <=> Pyruvate [cytosol] + Galactitol 1-phosphate [cytosol]
   Genes: peg.211 and peg.212 and peg.213 and peg.211 and peg.212 and peg.211

281. D-fructose transport via PEP:Pyr PTS (rxn05560)
   Phosphoenolpyruvate [cytosol] + D-Fructose [extracellular] <=> Pyruvate [cytosol] + D-fructose-1-phosphate [cytosol]
   Genes: peg.660

282. N-Acetyl-D-glucosamine transport via PEP:Pyr PTS (rxn05485)
   Phosphoenolpyruvate [cytosol] + N-Acetyl-D-glucosamine [extracellular] <=> Pyruvate [cytosol] + N-Acetyl-D-glucosamine 6-phosphate [cytosol]
   Genes: (peg.1638) or (peg.233)

283. trehalose transport via PEP:Pyr PTS (rxn02005), EC 2.7.1.69
   Phosphoenolpyruvate [cytosol] + TRHL [extracellular] <=> Pyruvate [cytosol] + Trehalose 6-phosphate [cytosol]
   Genes: peg.425

284. D-mannose transport via PEP:Pyr PTS (rxn05610)
   Phosphoenolpyruvate [cytosol] + D-Mannose [extracellular] <=> Pyruvate [cytosol] + D-mannose-6-phosphate [cytosol]
   Genes: peg.2507

285. sucrose transport via PEP:Pyr PTS (rxn05655)
   Phosphoenolpyruvate [cytosol] + Sucrose [extracellular] <=> Pyruvate [cytosol] + 6-Phosphosucrose [cytosol]
   Genes: peg.2248

286. mannitol transport via PEP:Pyr PTS (rxn05617)
   Phosphoenolpyruvate [cytosol] + D-Mannitol [extracellular] <=> Pyruvate [cytosol] + D-mannitol-1-phosphate [cytosol]
   Genes: peg.2034 and peg.2036 and peg.2034